Phosphatidylethanolamine Biosynthesis PE(14:0/14:0) (SMP0071283, PW072299)

Organism: Mus musculus
Category: Metabolite Pathway / Metabolic
Propagated by homology from PW015927

Summary
Phosphatidylethanolamines (PE) are a class of phospholipids that incorporate a phosphoric acid headgroup into a diacylglycerol backbone. They are the second most abundant phospholipid in eukaryotic cell membranes, and contrary to phosphatidylcholine, it is concentrated with phosphatidylserine in the cell membrane's inner leaflet. In the visualization, all enzymes that are dark green in colour are membrane-localized. The first pathway synthesizes phosphatidylethanolamine from ethanolamine via the Kennedy pathway. First, the cytosol-localized enzyme choline/ethanolamine kinase catalyzes the conversion of choline into phosphocholine. Second, choline-phosphate cytidylyltransferase, localized to the endoplasmic reticulum membrane, catalyzes the conversion of phosphocholine to CDP-choline. Last, choline/ethanolaminephosphotransferase catalyzes phosphatidylcholine biosynthesis from CDP-choline. It requires either magnesium or manganese ions as cofactors. Phosphatidylethanolamine is also synthesized from phosphatidylserine at the mitochondrial inner membrane by phosphatidylserine decarboxylase. Phosphatidylserine, itself, is synthesized using a base-exchange reaction with phosphatidylcholine. This reaction is catalyzed by phosphatidylserine synthase which is located in the endoplasmic reticulum membrane.

Reactions and transport
1. PC(14:0/14:0) + L-Serine => PS(14:0/14:0) + Choline; catalysed by Phosphatidylserine synthase 1 (Ptdss1); EC 2.7.8.-
2. Transport: PS(14:0/14:0) [Endoplasmic Reticulum Membrane] => PS(14:0/14:0) [Mitochondrial Inner Membrane]
3. PS(14:0/14:0) => Carbon dioxide + PE(14:0/14:0); catalysed by Phosphatidylserine decarboxylase proenzyme, mitochondrial (Pisd)
4. Transport: PE(14:0/14:0) [Endoplasmic Reticulum Membrane] => PE(14:0/14:0) [Mitochondrial Inner Membrane]
5. Ethanolamine + Adenosine triphosphate => Adenosine diphosphate + Hydrogen Ion + O-Phosphoethanolamine; catalysed by Choline kinase alpha (Chka); EC 2.7.1.82
6. Cytidine triphosphate + O-Phosphoethanolamine => CDP-Ethanolamine + Pyrophosphate; catalysed by Ethanolamine-phosphate cytidylyltransferase (Pcyt2); EC 2.7.7.14
7. DG(14:0/14:0/0:0) + CDP-Ethanolamine => Cytidine monophosphate + PE(14:0/14:0); catalysed by Choline/ethanolaminephosphotransferase 1 (Cept1)

Linked pathways
Phosphatidylcholine Biosynthesis via PC(14:0/14:0)

Proteins
Phosphatidylserine synthase 1 (Ptdss1, Q99LH2); Ethanolamine-phosphate cytidylyltransferase (Pcyt2, Q922E4); Choline kinase alpha (Chka, O54804); Choline/ethanolaminephosphotransferase 1 (Cept1, Q8BGS7); Phosphatidylserine decarboxylase proenzyme, mitochondrial (Pisd, Q8BSF4)

Metabolites
Adenosine diphosphate; Adenosine triphosphate; CDP-Ethanolamine; Carbon dioxide; Choline; Cytidine monophosphate; Cytidine triphosphate; DG(14:0/14:0/0:0); Ethanolamine; Hydrogen Ion; L-Serine; O-Phosphoethanolamine; PC(14:0/14:0); PE(14:0/14:0); PS(14:0/14:0); Pyrophosphate

References
PMID 19468303, PMID 15489334, PMID 15161093, PMID 21183079, PMID 10432300, PMID 16141072, PMID 6862014